Biosynthesis of secondary metabolites - Francisella tularensis subsp. holarctica PHIT-FT049 (part 1 of 2)
KEGG pathway fto01110
Organism: Francisella tularensis subsp. holarctica PHIT-FT049 (Prokaryotes > Bacteria > other Gammaproteobacteria > Francisella)
Derived from the reference map by orthology, which does not show that the pathway is active here.
Class: Pathway map

## Tryptophan biosynthesis, chorismate => tryptophan (module M00023, complete in this genome)
(1) Chorismate <=> Anthranilate. Chorismate + Ammonia <=> Anthranilate + Pyruvate + H2O (R00985, EC 4.1.3.27). Catalysed by anthranilate synthase component I: X557_10060; anthranilate synthase component II: X557_06560, X557_10055. Alternatively: Chorismate + L-Glutamine <=> Anthranilate + Pyruvate + L-Glutamate (R00986, EC 4.1.3.27). Catalysed by anthranilate synthase component I: X557_10060; anthranilate synthase component II: X557_06560, X557_10055.
(2) Anthranilate <=> N-(5-Phospho-D-ribosyl)anthranilate. N-(5-Phospho-D-ribosyl)anthranilate + Diphosphate <=> Anthranilate + 5-Phospho-alpha-D-ribose 1-diphosphate (R01073, EC 2.4.2.18). Catalysed by anthranilate phosphoribosyltransferase: X557_10050.
(3) N-(5-Phospho-D-ribosyl)anthranilate <=> 1-(2-Carboxyphenylamino)-1-deoxy-D-ribulose 5-phosphate (R03509, EC 5.3.1.24). Catalysed by indole-3-glycerol phosphate synthase / phosphoribosylanthranilate isomerase: X557_10020.
(4) 1-(2-Carboxyphenylamino)-1-deoxy-D-ribulose 5-phosphate <=> Indoleglycerol phosphate. 1-(2-Carboxyphenylamino)-1-deoxy-D-ribulose 5-phosphate <=> Indoleglycerol phosphate + CO2 + H2O (R03508, EC 4.1.1.48). Catalysed by indole-3-glycerol phosphate synthase / phosphoribosylanthranilate isomerase: X557_10020.
(5) Indoleglycerol phosphate <=> L-Tryptophan. L-Serine + Indoleglycerol phosphate <=> L-Tryptophan + D-Glyceraldehyde 3-phosphate + H2O (R02722, EC 4.2.1.20). Catalysed by tryptophan synthase alpha chain: X557_00495; tryptophan synthase beta chain: X557_00500.

## Valine/isoleucine biosynthesis, pyruvate => valine / 2-oxobutanoate => isoleucine (module M00019, partly present)
(1) Pyruvate <=> (S)-2-Acetolactate. (S)-2-Acetolactate + CO2 <=> 2 Pyruvate (R00226, EC 2.2.1.6). Catalysed by acetolactate synthase I/III small subunit: X557_04795.
(2) (S)-2-Acetolactate <=> 3-Hydroxy-3-methyl-2-oxobutanoic acid (R05071, EC 1.1.1.86). Catalysed by ketol-acid reductoisomerase: X557_04800.
(3) 3-Hydroxy-3-methyl-2-oxobutanoic acid <=> (R)-2,3-Dihydroxy-3-methylbutanoate. (R)-2,3-Dihydroxy-3-methylbutanoate + NADP+ <=> 3-Hydroxy-3-methyl-2-oxobutanoic acid + NADPH + H+ (R04440, EC 1.1.1.86). Catalysed by ketol-acid reductoisomerase: X557_04800.
* Alternative to steps 2-3: (S)-2-Acetolactate => (R)-2,3-Dihydroxy-3-methylbutanoate. (R)-2,3-Dihydroxy-3-methylbutanoate + NADP+ <=> (S)-2-Acetolactate + NADPH + H+ (R04439, EC 1.1.1.86). Catalysed by ketol-acid reductoisomerase: X557_04800.
(4) (R)-2,3-Dihydroxy-3-methylbutanoate <=> 3-Methyl-2-oxobutanoic acid. Reaction R04441. No gene is listed for this step.
(5) 3-Methyl-2-oxobutanoic acid <=> L-Valine. L-Valine + 2-Oxoglutarate <=> 3-Methyl-2-oxobutanoic acid + L-Glutamate (R01214, EC 2.6.1.42). Catalysed by branched-chain amino acid aminotransferase: X557_00690.
(6) New starting compound: 2-Oxobutanoate <=> (S)-2-Aceto-2-hydroxybutanoate. Pyruvate + 2-Oxobutanoate <=> (S)-2-Aceto-2-hydroxybutanoate + CO2 (R08648, EC 2.2.1.6). Catalysed by acetolactate synthase I/III small subunit: X557_04795.
(7) (S)-2-Aceto-2-hydroxybutanoate <=> (R)-3-Hydroxy-3-methyl-2-oxopentanoate (R05069, EC 1.1.1.86). Catalysed by ketol-acid reductoisomerase: X557_04800.
(8) (R)-3-Hydroxy-3-methyl-2-oxopentanoate <=> (R)-2,3-Dihydroxy-3-methylpentanoate. (R)-2,3-Dihydroxy-3-methylpentanoate + NADP+ <=> (R)-3-Hydroxy-3-methyl-2-oxopentanoate + NADPH + H+ (R05068, EC 1.1.1.86). Catalysed by ketol-acid reductoisomerase: X557_04800.
(9) (R)-2,3-Dihydroxy-3-methylpentanoate <=> (S)-3-Methyl-2-oxopentanoic acid. Reaction R05070. No gene is listed for this step.
(10) (S)-3-Methyl-2-oxopentanoic acid <=> L-Isoleucine. L-Isoleucine + 2-Oxoglutarate <=> (S)-3-Methyl-2-oxopentanoic acid + L-Glutamate (R02199, EC 2.6.1.42). Catalysed by branched-chain amino acid aminotransferase: X557_00690.

## Riboflavin biosynthesis, plants and bacteria, GTP => riboflavin/FMN/FAD (module M00125, partly present)
(1) GTP <=> 2,5-Diamino-6-(5-phospho-D-ribosylamino)pyrimidin-4(3H)-one. GTP + 4 H2O <=> Formate + 2,5-Diamino-6-(5-phospho-D-ribosylamino)pyrimidin-4(3H)-one + 2 Orthophosphate (R00425, EC 3.5.4.25). Catalysed by 3,4-dihydroxy 2-butanone 4-phosphate synthase / GTP cyclohydrolase II: X557_00390.
(2) 2,5-Diamino-6-(5-phospho-D-ribosylamino)pyrimidin-4(3H)-one <=> 5-Amino-6-(5'-phosphoribosylamino)uracil. 2,5-Diamino-6-(5-phospho-D-ribosylamino)pyrimidin-4(3H)-one + H2O <=> 5-Amino-6-(5'-phosphoribosylamino)uracil + Ammonia (R03459, EC 3.5.4.26). Catalysed by diaminohydroxyphosphoribosylaminopyrimidine deaminase / 5-amino-6-(5-phosphoribosylamino)uracil reductase: X557_00400.
(3) 5-Amino-6-(5'-phosphoribosylamino)uracil <=> 5-Amino-6-(5'-phospho-D-ribitylamino)uracil. 5-Amino-6-(5'-phospho-D-ribitylamino)uracil + NADP+ <=> 5-Amino-6-(5'-phosphoribosylamino)uracil + NADPH + H+ (R03458, EC 1.1.1.193). Catalysed by diaminohydroxyphosphoribosylaminopyrimidine deaminase / 5-amino-6-(5-phosphoribosylamino)uracil reductase: X557_00400.
(4) 5-Amino-6-(5'-phospho-D-ribitylamino)uracil <=> 5-Amino-6-(1-D-ribitylamino)uracil. Reaction R07280. No gene is listed for this step.
(5) New starting compound: D-Ribulose 5-phosphate <=> L-3,4-Dihydroxybutan-2-one 4-phosphate. D-Ribulose 5-phosphate <=> L-3,4-Dihydroxybutan-2-one 4-phosphate + Formate (R07281, EC 4.1.99.12). Catalysed by 3,4-dihydroxy 2-butanone 4-phosphate synthase / GTP cyclohydrolase II: X557_00390.
(6) 5-Amino-6-(1-D-ribitylamino)uracil + L-3,4-Dihydroxybutan-2-one 4-phosphate <=> 6,7-Dimethyl-8-(D-ribityl)lumazine. 5-Amino-6-(1-D-ribitylamino)uracil + L-3,4-Dihydroxybutan-2-one 4-phosphate <=> 6,7-Dimethyl-8-(D-ribityl)lumazine + 2 H2O + Orthophosphate (R04457, EC 2.5.1.78). Catalysed by 6,7-dimethyl-8-ribityllumazine synthase: X557_00385.
(7) 6,7-Dimethyl-8-(D-ribityl)lumazine <=> Riboflavin. 2 6,7-Dimethyl-8-(D-ribityl)lumazine <=> Riboflavin + 5-Amino-6-(1-D-ribitylamino)uracil (R00066, EC 2.5.1.9). Catalysed by riboflavin synthase: X557_00395.
(8) Riboflavin <=> FMN. ATP + Riboflavin <=> ADP + FMN (R00549, EC 2.7.1.26). Catalysed by riboflavin kinase / FMN adenylyltransferase: X557_02310.
(9) FMN <=> FAD. ATP + FMN <=> Diphosphate + FAD (R00161, EC 2.7.7.2). Catalysed by riboflavin kinase / FMN adenylyltransferase: X557_02310.

## Ubiquinone biosynthesis, prokaryotes, chorismate (+ polyprenyl-PP) => ubiquinol (module M00117, partly present)
(1) Chorismate <=> 4-Hydroxybenzoate. 4-Hydroxybenzoate + Pyruvate <=> Chorismate (R01302, EC 4.1.3.40). Catalysed by chorismate lyase: X557_01905.
(2) 4-Hydroxybenzoate + all-trans-Polyprenyl diphosphate <=> 4-Hydroxy-3-polyprenylbenzoate. all-trans-Polyprenyl diphosphate + 4-Hydroxybenzoate <=> 4-Hydroxy-3-polyprenylbenzoate + Diphosphate (R05000, EC 2.5.1.39). Catalysed by 4-hydroxybenzoate polyprenyltransferase: X557_01900.
(3) 4-Hydroxy-3-polyprenylbenzoate <=> 2-Polyprenylphenol. Reaction R04985. No gene is listed for this step.
(4) 2-Polyprenylphenol <=> 2-Polyprenyl-6-hydroxyphenol. 2-Polyprenylphenol + NADPH + H+ + Oxygen <=> 2-Polyprenyl-6-hydroxyphenol + NADP+ + H2O (R08768, EC 1.14.13.240). Catalysed by 2-polyprenylphenol 6-hydroxylase: X557_03895.
(5) 2-Polyprenyl-6-hydroxyphenol <=> 2-Polyprenyl-6-methoxyphenol. 2-Polyprenyl-6-hydroxyphenol + S-Adenosyl-L-methionine <=> 2-Polyprenyl-6-methoxyphenol + S-Adenosyl-L-homocysteine (R08769, EC 2.1.1.222). Catalysed by 2-polyprenyl-6-hydroxyphenyl methylase / 3-demethylubiquinone-9 3-methyltransferase: X557_08430.
(6) 2-Polyprenyl-6-methoxyphenol <=> 2-Methoxy-6-all-trans-polyprenyl-1,4-benzoquinol. 2-Polyprenyl-6-methoxyphenol + Oxygen <=> 2-Methoxy-6-all-trans-polyprenyl-1,4-benzoquinol + H2O (R12658, EC 1.14.13.-). Catalysed by 2-octaprenyl-6-methoxyphenol hydroxylase: X557_03890.
(7) 2-Methoxy-6-all-trans-polyprenyl-1,4-benzoquinol <=> 5-Methoxy-2-methyl-3-(all-trans-polyprenyl)benzene-1,4-diol. S-Adenosyl-L-methionine + 2-Methoxy-6-all-trans-polyprenyl-1,4-benzoquinol <=> S-Adenosyl-L-homocysteine + 5-Methoxy-2-methyl-3-(all-trans-polyprenyl)benzene-1,4-diol (R09737, EC 2.1.1.201). Catalysed by demethylmenaquinone methyltransferase / 2-methoxy-6-polyprenyl-1,4-benzoquinol methylase: ubiE (X557_02150).
(8) 5-Methoxy-2-methyl-3-(all-trans-polyprenyl)benzene-1,4-diol <=> 3-Demethylubiquinol. 5-Methoxy-2-methyl-3-(all-trans-polyprenyl)benzene-1,4-diol + Reduced acceptor + Oxygen <=> 3-Demethylubiquinol + Acceptor + H2O (R12067, EC 1.14.99.60). Catalysed by 3-demethoxyubiquinol 3-hydroxylase: X557_05160.
(9) 3-Demethylubiquinol <=> Ubiquinol. S-Adenosyl-L-methionine + 3-Demethylubiquinol <=> S-Adenosyl-L-homocysteine + Ubiquinol (R12657, EC 2.1.1.64). Catalysed by 2-polyprenyl-6-hydroxyphenyl methylase / 3-demethylubiquinone-9 3-methyltransferase: X557_08430.

## Heme biosynthesis, plants and bacteria, glutamate => heme (module M00121, partly present)
(1) L-Glutamate <=> L-Glutamyl-tRNA(Glu). tRNA(Glu) + L-Glutamate + ATP <=> L-Glutamyl-tRNA(Glu) + Diphosphate + AMP (R05578, EC 6.1.1.17). Catalysed by glutamyl-tRNA synthetase: gltX (X557_01155).
(2) L-Glutamyl-tRNA(Glu) <=> (S)-4-Amino-5-oxopentanoate. Reaction R04109. No gene is listed for this step.
(3) (S)-4-Amino-5-oxopentanoate <=> 5-Aminolevulinate. 5-Aminolevulinate <=> (S)-4-Amino-5-oxopentanoate (R02272, EC 5.4.3.8). Catalysed by glutamate-1-semialdehyde 2,1-aminomutase: X557_06655.
(4) 5-Aminolevulinate <=> Porphobilinogen. 2 5-Aminolevulinate <=> Porphobilinogen + 2 H2O (R00036, EC 4.2.1.24). Catalysed by porphobilinogen synthase: X557_08240.
(5) Porphobilinogen <=> Hydroxymethylbilane. 4 Porphobilinogen + H2O <=> Hydroxymethylbilane + 4 Ammonia (R00084, EC 2.5.1.61). Catalysed by hydroxymethylbilane synthase: X557_00745.
(6) Hydroxymethylbilane <=> Uroporphyrinogen III. Hydroxymethylbilane <=> Uroporphyrinogen III + H2O (R03165, EC 4.2.1.75). Catalysed by uroporphyrinogen-III synthase: X557_03495.
(7) Uroporphyrinogen III <=> Coproporphyrinogen III. Uroporphyrinogen III <=> Coproporphyrinogen III + 4 CO2 (R03197, EC 4.1.1.37). Catalysed by uroporphyrinogen decarboxylase: hemE (X557_09350).
(8) Coproporphyrinogen III <=> Protoporphyrinogen IX. Coproporphyrinogen III + Oxygen <=> Protoporphyrinogen IX + 2 CO2 + 2 H2O (R03220, EC 1.3.3.3). Catalysed by coproporphyrinogen III oxidase: X557_05320.
(9) Protoporphyrinogen IX => Protoporphyrin. Reaction R03222 or R09489 or R12605. No gene is listed for this step.
(10) Protoporphyrin <=> Heme. Protoporphyrin + Fe2+ <=> Heme + 2 H+ (R00310, EC 4.98.1.1). Catalysed by protoporphyrin/coproporphyrin ferrochelatase: hemH (X557_04360).

## C5 isoprenoid biosynthesis, non-mevalonate pathway (module M00096, partly present)
(1) D-Glyceraldehyde 3-phosphate + Pyruvate <=> 1-Deoxy-D-xylulose 5-phosphate. Pyruvate + D-Glyceraldehyde 3-phosphate <=> 1-Deoxy-D-xylulose 5-phosphate + CO2 (R05636, EC 2.2.1.7). Catalysed by 1-deoxy-D-xylulose-5-phosphate synthase: X557_05575.
(2) 1-Deoxy-D-xylulose 5-phosphate <=> 2-C-Methyl-D-erythritol 4-phosphate. 2-C-Methyl-D-erythritol 4-phosphate + NADP+ <=> 1-Deoxy-D-xylulose 5-phosphate + NADPH + H+ (R05688, EC 1.1.1.267). Catalysed by 1-deoxy-D-xylulose-5-phosphate reductoisomerase: X557_02865.
(3) 2-C-Methyl-D-erythritol 4-phosphate <=> 4-(Cytidine 5'-diphospho)-2-C-methyl-D-erythritol. 2-C-Methyl-D-erythritol 4-phosphate + CTP <=> 4-(Cytidine 5'-diphospho)-2-C-methyl-D-erythritol + Diphosphate (R05633, EC 2.7.7.60). Catalysed by 2-C-methyl-D-erythritol 4-phosphate cytidylyltransferase: X557_07855.
(4) 4-(Cytidine 5'-diphospho)-2-C-methyl-D-erythritol <=> 2-Phospho-4-(cytidine 5'-diphospho)-2-C-methyl-D-erythritol. 4-(Cytidine 5'-diphospho)-2-C-methyl-D-erythritol + ATP <=> 2-Phospho-4-(cytidine 5'-diphospho)-2-C-methyl-D-erythritol + ADP (R05634, EC 2.7.1.148). Catalysed by 4-diphosphocytidyl-2-C-methyl-D-erythritol kinase: ipk (X557_00800).
(5) 2-Phospho-4-(cytidine 5'-diphospho)-2-C-methyl-D-erythritol <=> 2-C-Methyl-D-erythritol 2,4-cyclodiphosphate. 2-Phospho-4-(cytidine 5'-diphospho)-2-C-methyl-D-erythritol <=> 2-C-Methyl-D-erythritol 2,4-cyclodiphosphate + CMP (R05637, EC 4.6.1.12). Catalysed by 2-C-methyl-D-erythritol 2,4-cyclodiphosphate synthase: ispF (X557_04410).
(6) 2-C-Methyl-D-erythritol 2,4-cyclodiphosphate <=> 1-Hydroxy-2-methyl-2-butenyl 4-diphosphate. 2-C-Methyl-D-erythritol 2,4-cyclodiphosphate + 2 Reduced ferredoxin <=> 1-Hydroxy-2-methyl-2-butenyl 4-diphosphate + H2O + 2 Oxidized ferredoxin (R08689, EC 1.17.7.1). Catalysed by (E)-4-hydroxy-3-methylbut-2-enyl-diphosphate synthase: ispG (X557_04615). Alternatively: 1-Hydroxy-2-methyl-2-butenyl 4-diphosphate + H2O + Oxidized flavodoxin <=> 2-C-Methyl-D-erythritol 2,4-cyclodiphosphate + Reduced flavodoxin (R10859, EC 1.17.7.3). Catalysed by (E)-4-hydroxy-3-methylbut-2-enyl-diphosphate synthase: ispG.
(7) 1-Hydroxy-2-methyl-2-butenyl 4-diphosphate <=> Isopentenyl diphosphate. 1-Hydroxy-2-methyl-2-butenyl 4-diphosphate + 2 Reduced ferredoxin + 2 H+ <=> Isopentenyl diphosphate + 2 Oxidized ferredoxin + H2O (R05884, EC 1.17.7.4). Catalysed by 4-hydroxy-3-methylbut-2-en-1-yl diphosphate reductase: ispH (X557_01755).
(8) Isopentenyl diphosphate <=> Dimethylallyl diphosphate. Reaction R01123. No gene is listed for this step.

## Shikimate pathway, phosphoenolpyruvate + erythrose-4P => chorismate (module M00022, partly present)
(1) Phosphoenolpyruvate + D-Erythrose 4-phosphate <=> 2-Dehydro-3-deoxy-D-arabino-heptonate 7-phosphate. Reaction R01826. No gene is listed for this step.
(2) 2-Dehydro-3-deoxy-D-arabino-heptonate 7-phosphate <=> 3-Dehydroquinate. 2-Dehydro-3-deoxy-D-arabino-heptonate 7-phosphate <=> 3-Dehydroquinate + Orthophosphate (R03083, EC 4.2.3.4). Catalysed by 3-dehydroquinate synthase: X557_04270.
(3) 3-Dehydroquinate <=> 3-Dehydroshikimate. 3-Dehydroquinate <=> 3-Dehydroshikimate + H2O (R03084, EC 4.2.1.10). Catalysed by 3-dehydroquinate dehydratase II: X557_08195.
(4) 3-Dehydroshikimate <=> Shikimate. Shikimate + NADP+ <=> 3-Dehydroshikimate + NADPH + H+ (R02413, EC 1.1.1.25). Catalysed by shikimate dehydrogenase: X557_00930.
(5) Shikimate <=> Shikimate 3-phosphate. ATP + Shikimate <=> ADP + Shikimate 3-phosphate (R02412, EC 2.7.1.71). Catalysed by shikimate kinase: aroK (X557_04265).
(6) Shikimate 3-phosphate <=> 5-O-(1-Carboxyvinyl)-3-phosphoshikimate. Phosphoenolpyruvate + Shikimate 3-phosphate <=> Orthophosphate + 5-O-(1-Carboxyvinyl)-3-phosphoshikimate (R03460, EC 2.5.1.19). Catalysed by 3-phosphoshikimate 1-carboxyvinyltransferase: X557_04495.
(7) 5-O-(1-Carboxyvinyl)-3-phosphoshikimate <=> Chorismate. 5-O-(1-Carboxyvinyl)-3-phosphoshikimate <=> Chorismate + Orthophosphate (R01714, EC 4.2.3.5). Catalysed by chorismate synthase: X557_02015.

## Pantothenate biosynthesis, valine/L-aspartate => pantothenate (module M00119, partly present)
(1) L-Valine <=> 3-Methyl-2-oxobutanoic acid. Reaction R01214 (X557_00690), as in step 5 of module M00019.
(2) 3-Methyl-2-oxobutanoic acid <=> 2-Dehydropantoate. 5,10-Methylenetetrahydrofolate + 3-Methyl-2-oxobutanoic acid + H2O <=> Tetrahydrofolate + 2-Dehydropantoate (R01226, EC 2.1.2.11). Catalysed by 3-methyl-2-oxobutanoate hydroxymethyltransferase: X557_03605.
(3) 2-Dehydropantoate <=> (R)-Pantoate. (R)-Pantoate + NADP+ <=> 2-Dehydropantoate + NADPH + H+ (R02472, EC 1.1.1.169). Catalysed by 2-dehydropantoate 2-reductase: X557_03610.
(4) New starting compound: L-Aspartate <=> beta-Alanine. L-Aspartate <=> beta-Alanine + CO2 (R00489, EC 4.1.1.11). Catalysed by aspartate 1-decarboxylase: X557_03595.
(5) (R)-Pantoate + beta-Alanine <=> Pantothenate. ATP + (R)-Pantoate + beta-Alanine <=> AMP + Diphosphate + Pantothenate (R02473, EC 6.3.2.1). Catalysed by pantoate--beta-alanine ligase: X557_03600.

## Glyoxylate cycle (module M00012, partly present)
(1) Acetyl-CoA + Oxaloacetate <=> Citrate. Citrate + CoA <=> Acetyl-CoA + H2O + Oxaloacetate (R00351, EC 2.3.3.1). Catalysed by citrate synthase: gltA (X557_09225).
(2) Citrate <=> cis-Aconitate. Citrate <=> cis-Aconitate + H2O (R01325, EC 4.2.1.3). Catalysed by aconitate hydratase: X557_09140.
(3) cis-Aconitate <=> Isocitrate. Isocitrate <=> cis-Aconitate + H2O (R01900, EC 4.2.1.3). Catalysed by aconitate hydratase: X557_09140.
(4) Isocitrate <=> Glyoxylate. Reaction R00479. No gene is listed for this step.
(5) Acetyl-CoA + Glyoxylate => (S)-Malate. Reaction R00472 or R00473 then R10612. No gene is listed for this step.
(6) (S)-Malate <=> Oxaloacetate. (S)-Malate + NAD+ <=> Oxaloacetate + NADH + H+ (R00342, EC 1.1.1.37). Catalysed by malate dehydrogenase: X557_05150.

## Phenylalanine biosynthesis, chorismate => phenylpyruvate => phenylalanine (module M00024, partly present)
(1) Chorismate <=> Prephenate (R01715, EC 5.4.99.5). Catalysed by chorismate mutase: X557_00245; chorismate mutase: X557_01760.
(2) Prephenate <=> Phenylpyruvate. Prephenate <=> Phenylpyruvate + H2O + CO2 (R01373, EC 4.2.1.51, 4.2.1.91). Catalysed by cyclohexadienyl dehydratase: X557_01000; prephenate dehydratase: X557_06900.
(3) Phenylpyruvate <=> L-Phenylalanine. L-Phenylalanine + 2-Oxoglutarate <=> Phenylpyruvate + L-Glutamate (R00694, EC 2.6.1.1). Catalysed by aspartate aminotransferase: X557_02055, X557_04210.

## Threonine biosynthesis, aspartate => homoserine => threonine (module M00018, partly present)
(1) L-Aspartate <=> 4-Phospho-L-aspartate. Reaction R00480. No gene is listed for this step.
(2) 4-Phospho-L-aspartate <=> L-Aspartate 4-semialdehyde. L-Aspartate 4-semialdehyde + Orthophosphate + NADP+ <=> 4-Phospho-L-aspartate + NADPH + H+ (R02291, EC 1.2.1.11). Catalysed by aspartate-semialdehyde dehydrogenase: X557_02655.
(3) L-Aspartate 4-semialdehyde <=> L-Homoserine. Reaction R01773 or R01775. No gene is listed for this step.
(4) L-Homoserine <=> O-Phospho-L-homoserine. ATP + L-Homoserine <=> ADP + O-Phospho-L-homoserine (R01771, EC 2.7.1.39). Catalysed by homoserine kinase: X557_02665.
(5) O-Phospho-L-homoserine <=> L-Threonine. O-Phospho-L-homoserine + H2O <=> L-Threonine + Orthophosphate (R01466, EC 4.2.3.1). Catalysed by threonine synthase: X557_02670.

## Trehalose biosynthesis, D-glucose-1P => trehalose (module M00565, partly present)
(1) D-Glucose 1-phosphate <=> ADP-glucose. ATP + D-Glucose 1-phosphate <=> Diphosphate + ADP-glucose (R00948, EC 2.7.7.27). Catalysed by glucose-1-phosphate adenylyltransferase: glgC (X557_02610).
(2) ADP-glucose <=> Amylose. ADP-glucose + Amylose <=> ADP + Amylose (R02421, EC 2.4.1.21). Catalysed by starch synthase: glgA (X557_02615).
(3) Amylose <=> Starch (R02110, EC 2.4.1.18). Catalysed by 1,4-alpha-glucan branching enzyme: X557_02600.
(4) Starch <=> Maltodextrin. Reaction R11261. No gene is listed for this step.
(5) Maltodextrin <=> 1-alpha-D-[(1->4)-alpha-D-Glucosyl](n-1)-alpha-D-glucopyranoside. Reaction R01824. No gene is listed for this step.
(6) 1-alpha-D-[(1->4)-alpha-D-Glucosyl](n-1)-alpha-D-glucopyranoside <=> alpha,alpha-Trehalose. Reaction R11256. No gene is listed for this step.

## C10-C20 isoprenoid biosynthesis, bacteria (module M00364, partly present)
(1) Dimethylallyl diphosphate + Isopentenyl diphosphate <=> Geranyl diphosphate. Dimethylallyl diphosphate + Isopentenyl diphosphate <=> Diphosphate + Geranyl diphosphate (R01658, EC 2.5.1.1). Catalysed by farnesyl diphosphate synthase: X557_02930.
(2) Geranyl diphosphate + Isopentenyl diphosphate <=> trans,trans-Farnesyl diphosphate. Geranyl diphosphate + Isopentenyl diphosphate <=> Diphosphate + trans,trans-Farnesyl diphosphate (R02003, EC 2.5.1.10). Catalysed by farnesyl diphosphate synthase: X557_02930.
(3) trans,trans-Farnesyl diphosphate + Isopentenyl diphosphate <=> Geranylgeranyl diphosphate. Reaction R02061. No gene is listed for this step.

## dTDP-L-Rha biosynthesis, Glc-1P => dTDP-L-Rha (module M00793, partly present)
(1) D-Glucose 1-phosphate <=> dTDP-glucose. dTTP + D-Glucose 1-phosphate <=> Diphosphate + dTDP-glucose (R02328, EC 2.7.7.24). Catalysed by glucose-1-phosphate thymidylyltransferase: X557_03210.
(2) dTDP-glucose <=> dTDP-4-oxo-6-deoxy-D-glucose. dTDP-glucose <=> dTDP-4-oxo-6-deoxy-D-glucose + H2O (R06513, EC 4.2.1.46). Catalysed by dTDP-glucose 4,6-dehydratase: X557_03225.
(3) dTDP-4-oxo-6-deoxy-D-glucose <=> dTDP-4-dehydro-beta-L-rhamnose. Reaction R06514. No gene is listed for this step.
(4) dTDP-4-dehydro-beta-L-rhamnose <=> dTDP-L-rhamnose. Reaction R02777. No gene is listed for this step.

## Further reactions
* 3-Oxo-OPC8-CoA <=> OPC6-CoA. OPC6-CoA + Acetyl-CoA <=> CoA + 3-Oxo-OPC8-CoA (R07891, EC 2.3.1.16). Catalysed by acetyl-CoA acyltransferase: X557_03100.
* 3-Oxo-OPC6-CoA <=> OPC4-CoA. OPC4-CoA + Acetyl-CoA <=> CoA + 3-Oxo-OPC6-CoA (R07895, EC 2.3.1.16). Catalysed by acetyl-CoA acyltransferase: X557_03100.
* 3-Oxo-OPC4-CoA <=> (+)-7-Isojasmonic acid CoA. (+)-7-Isojasmonic acid CoA + Acetyl-CoA <=> CoA + 3-Oxo-OPC4-CoA (R07899, EC 2.3.1.16). Catalysed by acetyl-CoA acyltransferase: X557_03100.
* Acetyl-CoA <=> Acetoacetyl-CoA. 2 Acetyl-CoA <=> CoA + Acetoacetyl-CoA (R00238, EC 2.3.1.16). Catalysed by acetyl-CoA acyltransferase: X557_03100.
* 2-Phosphoglycolate <=> Glycolate. 2-Phosphoglycolate + H2O <=> Glycolate + Orthophosphate (R01334, EC 3.1.3.18). Catalysed by phosphoglycolate phosphatase: X557_08080.
* Glycine <=> L-Serine. 5,10-Methylenetetrahydrofolate + Glycine + H2O <=> Tetrahydrofolate + L-Serine (R00945, EC 2.1.2.1). Catalysed by glycine hydroxymethyltransferase: glyA (X557_03770).
* Glycine <=> Ammonia. Glycine + Tetrahydrofolate + NAD+ <=> 5,10-Methylenetetrahydrofolate + Ammonia + CO2 + NADH + H+ (R01221, EC 1.4.1.27). Catalysed by glycine cleavage system P protein (glycine dehydrogenase) subunit 1: X557_02580; glycine cleavage system P protein (glycine dehydrogenase) subunit 2: X557_02585; dihydrolipoyl dehydrogenase: X557_01675; glycine cleavage system T protein (aminomethyltransferase): gcvT (X557_02570); glycine cleavage system H protein: X557_02575, X557_07280.
* Demethylmenaquinol <=> Menaquinol. Demethylmenaquinol + S-Adenosyl-L-methionine <=> Menaquinol + S-Adenosyl-L-homocysteine (R09736, EC 2.1.1.163). Catalysed by demethylmenaquinone methyltransferase / 2-methoxy-6-polyprenyl-1,4-benzoquinol methylase: ubiE.
* D-Fructose 6-phosphate <=> D-Mannose 6-phosphate. D-Mannose 6-phosphate <=> D-Fructose 6-phosphate (R00772, EC 5.3.1.8). Catalysed by mannose-6-phosphate isomerase: X557_02045.
* D-Mannose 1-phosphate <=> GDP-mannose. GTP + D-Mannose 1-phosphate <=> Diphosphate + GDP-mannose (R00885, EC 2.7.7.13). Catalysed by mannose-1-phosphate guanylyltransferase: cpsB (X557_03240).
* Anthraniloyl-CoA <=> 2-Methylquinolin-4-ol. Anthraniloyl-CoA + 2 Malonyl-CoA <=> 2-Methylquinolin-4-ol + 3 CO2 + 3 CoA (R12049, EC 2.3.1.-). Catalysed by acyl carrier protein: X557_05900.
* Indoleglycerol phosphate <=> Indole. Indoleglycerol phosphate <=> Indole + D-Glyceraldehyde 3-phosphate (R02340, EC 4.2.1.20). Catalysed by tryptophan synthase alpha chain: X557_00495; tryptophan synthase beta chain: X557_00500.
* L-Methionine <=> S-Adenosyl-L-methionine. Orthophosphate + Diphosphate + S-Adenosyl-L-methionine <=> ATP + L-Methionine + H2O (R00177, EC 2.5.1.6). Catalysed by S-adenosylmethionine synthetase: X557_08965.
* meso-2,6-Diaminoheptanedioate <=> L-Lysine. meso-2,6-Diaminoheptanedioate <=> L-Lysine + CO2 (R00451, EC 4.1.1.20). Catalysed by diaminopimelate decarboxylase: X557_01445, X557_09465.
* Ammonia <=> L-Glutamine. ATP + L-Glutamate + Ammonia <=> ADP + Orthophosphate + L-Glutamine (R00253, EC 6.3.1.2). Catalysed by glutamine synthetase: X557_09725.
* L-Glutamine <=> Carbamoyl phosphate. 2 ATP + L-Glutamine + HCO3- + H2O <=> 2 ADP + Orthophosphate + L-Glutamate + Carbamoyl phosphate (R00575, EC 6.3.5.5). Catalysed by carbamoyl-phosphate synthase large subunit: X557_00180; carbamoyl-phosphate synthase small subunit: X557_00185.
* 3-Methyl-2-oxobutanoic acid + Acetyl-CoA <=> alpha-Isopropylmalate. alpha-Isopropylmalate + CoA <=> Acetyl-CoA + 3-Methyl-2-oxobutanoic acid + H2O (R01213, EC 2.3.3.13). Catalysed by 2-isopropylmalate synthase: X557_00685.
* L-Arogenate <=> L-Phenylalanine. L-Arogenate <=> L-Phenylalanine + H2O + CO2 (R00691, EC 4.2.1.51, 4.2.1.91). Catalysed by cyclohexadienyl dehydratase: X557_01000; prephenate dehydratase: X557_06900.
* L-Lysine <=> Cadaverine. L-Lysine <=> Cadaverine + CO2 (R00462, EC 4.1.1.18). Catalysed by lysine decarboxylase: X557_02565.
